Cardiolipin Biosynthesis CL(16:0/18:1(9Z)/20:3(5Z,8Z,11Z)/20:4(8Z,11Z,14Z,17Z)) (SMP0083686, PW084704)

Organism: Caenorhabditis elegans
Category: Metabolite Pathway / Metabolic

Summary
Cardiolipin (CL) is an important component of the inner mitochondrial membrane where it constitutes about 20% of the total lipid composition. It is essential for the optimal function of numerous enzymes that are involved in mitochondrial energy metabolism (Wikipedia). Cardiolipin biosynthesis occurs mainly in the mitochondria, but there also exists an alternative synthesis route for CDP-diacylglycerol that takes place in the endoplasmic reticulum. This second route may supplement this pathway. All membrane-localized enzymes are coloured dark green in the image. First, dihydroxyacetone phosphate (or glycerone phosphate) from glycolysis is used by the cytosolic enzyme glycerol-3-phosphate dehydrogenase [NAD(+)] to synthesize sn-glycerol 3-phosphate. Second, the mitochondrial outer membrane enzyme glycerol-3-phosphate acyltransferase esterifies an acyl-group to the sn-1 position of sn-glycerol 3-phosphate to form 1-acyl-sn-glycerol 3-phosphate (lysophosphatidic acid or LPA). Third, the enzyme 1-acyl-sn-glycerol-3-phosphate acyltransferase converts LPA into phosphatidic acid (PA or 1,2-diacyl-sn-glycerol 3-phosphate) by esterifying an acyl-group to the sn-2 position of the glycerol backbone. PA is then transferred to the inner mitochondrial membrane to continue cardiolipin synthesis. Fourth, magnesium-dependent phosphatidate cytidylyltransferase catalyzes the conversion of PA into CDP-diacylglycerol. Fifth, CDP-diacylglycerol--glycerol-3-phosphate 3-phosphatidyltransferase synthesizes phosphatidylglycerophosphate (PGP). Sixth, phosphatidylglycerophosphatase and protein-tyrosine phosphatase dephosphorylates PGP to form phosphatidylglycerol (PG). Last, cardiolipin synthase catalyzes the synthesis of cardiolipin by transferring a phosphatidyl group from a second CDP-diacylglycerol to PG.

Proteins
Probable glycerol-3-phosphate dehydrogenase 2 (gpdh-2, P34517); Probable cardiolipin synthase (CMP-forming) (crls-1, O01916); Uncharacterized protein (F13D11.3, Q19388); CDP-diacylglycerol--glycerol-3-phosphate 3-phosphatidyltransferase (pgs-1, Q9BL79); Phosphatidate cytidylyltransferase (cdgs-1, P53439); Putative 1-acyl-sn-glycerol-3-phosphate acyltransferase acl-1 (acl-1, Q93841); Probable glycerol-3-phosphate acyltransferase, mitochondrial (acl-6, Q22949)

Metabolites
CDP-DG(16:0/18:1(9Z)); CDP-DG(20:3(5Z,8Z,11Z)/20:4(8Z,11Z,14Z,17Z)); CL(16:0/18:1(9Z)/20:3(5Z,8Z,11Z)/20:4(8Z,11Z,14Z,17Z)); Coenzyme A; Cytidine monophosphate; Cytidine triphosphate; Dihydroxyacetone phosphate; Glycerol 3-phosphate; Hydrogen Ion; LPA(16:0/0:0); NAD; NADH; Oleoyl-CoA; PA(16:0/18:1(9Z)); PG(16:0/18:1(9Z)); PGP(16:0/18:1(9Z)); Palmityl-CoA; Phosphate; Pyrophosphate; Water

Steps
1. NADH + Dihydroxyacetone phosphate + Hydrogen Ion => NAD + Glycerol 3-phosphate; enzyme: Glycerol-3-phosphate dehydrogenase [NAD(+)], cytoplasmic (gpdh-2)
2. Palmityl-CoA + Glycerol 3-phosphate => Coenzyme A + LPA(16:0/0:0); enzyme: Probable glycerol-3-phosphate acyltransferase, mitochondrial (acl-6)
3. Oleoyl-CoA + LPA(16:0/0:0) => Coenzyme A + PA(16:0/18:1(9Z)); enzyme: Putative 1-acyl-sn-glycerol-3-phosphate acyltransferase acl-1 (acl-1)
4. Transport: PA(16:0/18:1(9Z)) [Mitochondrial Outer Membrane] => PA(16:0/18:1(9Z)) [Mitochondrial Inner Membrane]
5. PA(16:0/18:1(9Z)) + Cytidine triphosphate => CDP-DG(16:0/18:1(9Z)) + Pyrophosphate; enzyme: Phosphatidate cytidylyltransferase (cdgs-1); EC 2.7.7.41
6. CDP-DG(16:0/18:1(9Z)) + Glycerol 3-phosphate => Cytidine monophosphate + PGP(16:0/18:1(9Z)); enzyme: CDP-diacylglycerol--glycerol-3-phosphate 3-phosphatidyltransferase (pgs-1); EC 2.7.8.5
7. Water + PGP(16:0/18:1(9Z)) => PG(16:0/18:1(9Z)) + Phosphate; enzyme: Uncharacterized protein (F13D11.3)
8. CDP-DG(20:3(5Z,8Z,11Z)/20:4(8Z,11Z,14Z,17Z)) + PG(16:0/18:1(9Z)) => Cytidine monophosphate + CL(16:0/18:1(9Z)/20:3(5Z,8Z,11Z)/20:4(8Z,11Z,14Z,17Z)); enzyme: Probable cardiolipin synthase (CMP-forming) (crls-1)

Linked pathways
Glycolysis via Dihydroxyacetone phosphate

References
PMID 22409430, PMID 28978773, PMID 26121959, PMID 7906398, PMID 9851916, PMID 24449268